A KEGG organism pathway
Organism: Silene latifolia (white campion) (Eukaryotes > Plants > Eudicots > Pink family)
Projected from a reference pathway through KEGG orthologs, so not all of it need apply to this organism.
Only part of this genome's gene assignments is listed here.

Reaction sequence 1 (genes listed for only part of it):
1) Nitrate <=> Nitrite. Nitrite + NAD+ + H2O <=> Nitrate + NADH + H+ (R00794, EC 1.7.1.1, 1.7.1.2). Catalysed by nitrate reductase (NAD(P)H): 141586280. Alternatively: Nitrite + NADP+ + H2O <=> Nitrate + NADPH + H+ (R00796, EC 1.7.1.2, 1.7.1.3). Catalysed by nitrate reductase (NAD(P)H): 141586280.
2) Nitrite <=> Ammonia. Reaction R00790 or R00787 or R00789.

Reaction sequence 2 (genes listed for only part of it):
1) CO2 + D-Ribulose 1,5-bisphosphate <=> 3-Phospho-D-glycerate. D-Ribulose 1,5-bisphosphate + CO2 + H2O <=> 2 3-Phospho-D-glycerate (R00024, EC 4.1.1.39). Catalysed by ribulose-bisphosphate carboxylase large chain: rbcL (11541080).
2) 3-Phospho-D-glycerate <=> 3-Phospho-D-glyceroyl phosphate. Reaction R01512.
3) 3-Phospho-D-glyceroyl phosphate <=> D-Glyceraldehyde 3-phosphate. D-Glyceraldehyde 3-phosphate + Orthophosphate + NAD+ <=> 3-Phospho-D-glyceroyl phosphate + NADH + H+ (R01061, EC 1.2.1.12). Catalysed by glyceraldehyde 3-phosphate dehydrogenase (phosphorylating): 141602319.
4) D-Glyceraldehyde 3-phosphate <=> Glycerone phosphate. Reaction R01015.
5) D-Glyceraldehyde 3-phosphate + Glycerone phosphate <=> D-Fructose 1,6-bisphosphate. D-Fructose 1,6-bisphosphate <=> Glycerone phosphate + D-Glyceraldehyde 3-phosphate (R01068, EC 4.1.2.13). Catalysed by fructose-bisphosphate aldolase, class I: 141586898, 141600484, 141633375, 141642853, 141647622.
6) D-Fructose 1,6-bisphosphate <=> D-Fructose 6-phosphate. Reaction R00762.
7) D-Fructose 6-phosphate + D-Glyceraldehyde 3-phosphate <=> D-Erythrose 4-phosphate + D-Xylulose 5-phosphate (R01067, EC 2.2.1.1). Catalysed by transketolase: 141656555.
8) D-Erythrose 4-phosphate + Glycerone phosphate <=> Sedoheptulose 1,7-bisphosphate. Sedoheptulose 1,7-bisphosphate <=> Glycerone phosphate + D-Erythrose 4-phosphate (R01829, EC 4.1.2.13). Catalysed by fructose-bisphosphate aldolase, class I: 141586898, 141600484, 141633375, 141642853, 141647622.
9) From the product of step 7: D-Erythrose 4-phosphate + D-Fructose 6-phosphate <=> Sedoheptulose 7-phosphate + D-Glyceraldehyde 3-phosphate. Reaction R08575.
10) From the product of step 8: Sedoheptulose 1,7-bisphosphate <=> Sedoheptulose 7-phosphate. Sedoheptulose 1,7-bisphosphate + H2O <=> Sedoheptulose 7-phosphate + Orthophosphate (R01845, EC 3.1.3.37). Catalysed by sedoheptulose-bisphosphatase: 141643055.
11) Sedoheptulose 7-phosphate + D-Glyceraldehyde 3-phosphate <=> D-Ribose 5-phosphate + D-Xylulose 5-phosphate (R01641, EC 2.2.1.1). Catalysed by transketolase: 141656555.
12) D-Ribose 5-phosphate <=> D-Ribulose 5-phosphate. Reaction R01056.
13) From the product of step 11: D-Xylulose 5-phosphate <=> D-Ribulose 5-phosphate. Reaction R01529.
14) D-Ribulose 5-phosphate <=> D-Ribulose 1,5-bisphosphate. ATP + D-Ribulose 5-phosphate <=> ADP + D-Ribulose 1,5-bisphosphate (R01523, EC 2.7.1.19). Catalysed by phosphoribulokinase: 141587112.

Reaction sequence 3 (genes listed for only part of it):
1) Phosphoenolpyruvate <=> Oxaloacetate. Reaction R00345.
2) Oxaloacetate <=> L-Aspartate. L-Aspartate + 2-Oxoglutarate <=> Oxaloacetate + L-Glutamate (R00355, EC 2.6.1.1). Catalysed by aspartate aminotransferase, cytoplasmic: 141653581; aspartate aminotransferase, mitochondrial: 141616788.
3) L-Aspartate <=> Oxaloacetate. Reaction R00355 (141653581, 141616788), as in step 2 of reaction sequence 3.
4) Oxaloacetate <=> Phosphoenolpyruvate. ATP + Oxaloacetate <=> ADP + Phosphoenolpyruvate + CO2 (R00341, EC 4.1.1.49). Catalysed by phosphoenolpyruvate carboxykinase (ATP): 141644250.

Further reactions:
Acetyl-CoA <=> Malonyl-CoA. ATP + Acetyl-CoA + HCO3- <=> ADP + Orthophosphate + Malonyl-CoA (R00742, EC 6.4.1.2). Catalysed by acetyl-CoA carboxylase carboxyl transferase subunit beta: accD (11541081); acetyl-CoA carboxylase biotin carboxyl carrier protein: 141652493; acetyl-CoA carboxylase / biotin carboxylase 1: 141586740.
Succinate <=> Fumarate. Quinone + Succinate <=> Hydroquinone + Fumarate (R02164, EC 1.3.5.1). Catalysed by succinate dehydrogenase (ubiquinone) iron-sulfur subunit: 141599089.
Acetoacetyl-CoA <=> Acetyl-CoA. 2 Acetyl-CoA <=> CoA + Acetoacetyl-CoA (R00238, EC 2.3.1.9). Catalysed by acetyl-CoA C-acetyltransferase: 141638973, 141656938.
Oxaloacetate <=> (S)-Malate. (S)-Malate + NAD+ <=> Oxaloacetate + NADH + H+ (R00342, EC 1.1.1.37). Catalysed by malate dehydrogenase: 141656506.
Isocitrate <=> cis-Aconitate. Isocitrate <=> cis-Aconitate + H2O (R01900, EC 4.2.1.3). Catalysed by aconitate hydratase: 141646850.
cis-Aconitate <=> Citrate. Citrate <=> cis-Aconitate + H2O (R01325, EC 4.2.1.3). Catalysed by aconitate hydratase: 141646850.
2-Oxoglutarate <=> L-Glutamate. L-Glutamate + NADP+ + H2O <=> 2-Oxoglutarate + Ammonia + NADPH + H+ (R00248, EC 1.4.1.3). Catalysed by glutamate dehydrogenase (NAD(P)+): 141642227.
Hydroxypyruvate <=> D-Glycerate. D-Glycerate + NAD+ <=> Hydroxypyruvate + NADH + H+ (R01388, EC 1.1.1.29). Catalysed by glycerate dehydrogenase: 141599545.
2-Phospho-D-glycerate <=> Phosphoenolpyruvate. 2-Phospho-D-glycerate <=> Phosphoenolpyruvate + H2O (R00658, EC 4.2.1.11). Catalysed by enolase 1/2/3: 141647620, 141653284.
beta-D-Glucose 6-phosphate <=> D-Glucono-1,5-lactone 6-phosphate. beta-D-Glucose 6-phosphate + NADP+ <=> D-Glucono-1,5-lactone 6-phosphate + NADPH + H+ (R02736, EC 1.1.1.363, 1.1.1.49). Catalysed by glucose-6-phosphate 1-dehydrogenase: 141610759.
beta-D-Glucose 6-phosphate <=> D-Glucono-1,5-lactone 6-phosphate. beta-D-Glucose 6-phosphate + NAD+ <=> D-Glucono-1,5-lactone 6-phosphate + NADH + H+ (R10907, EC 1.1.1.363). Catalysed by glucose-6-phosphate 1-dehydrogenase: 141610759.
D-Fructose 6-phosphate <=> alpha-D-Glucose 6-phosphate. alpha-D-Glucose 6-phosphate <=> D-Fructose 6-phosphate (R13199, EC 5.3.1.9). Catalysed by glucose-6-phosphate isomerase: 141639344.
alpha-D-Glucose 6-phosphate <=> beta-D-Glucose 6-phosphate (R02739, EC 5.1.3.15, 5.3.1.9). Catalysed by glucose-6-phosphate 1-epimerase: 141596638; glucose-6-phosphate isomerase: 141639344.
(3S)-3-Hydroxyadipyl-CoA <=> 3-Oxoadipyl-CoA. (3S)-3-Hydroxyadipyl-CoA + NAD+ <=> 3-Oxoadipyl-CoA + NADH + H+ (R06941, EC 1.1.1.157). Catalysed by 3-hydroxybutyryl-CoA dehydrogenase: 141656390.
(S)-Malate <=> Pyruvate. (S)-Malate + NAD+ <=> Pyruvate + CO2 + NADH + H+ (R00214, EC 1.1.1.39). Catalysed by malate dehydrogenase (decarboxylating): 141585943, 141605137.
Formate + Tetrahydrofolate <=> 10-Formyltetrahydrofolate. Tetrahydrofolate + Formate + ATP <=> ADP + Orthophosphate + 10-Formyltetrahydrofolate (R00943, EC 6.3.4.3). Catalysed by formate--tetrahydrofolate ligase: 141619481.
5,10-Methylenetetrahydrofolate <=> 5-Methyltetrahydrofolate. 5-Methyltetrahydrofolate + NAD+ <=> 5,10-Methylenetetrahydrofolate + NADH + H+ (R07168, EC 1.5.1.54). Catalysed by methylenetetrahydrofolate reductase (NADH): 141642476.
(2R)-3-Sulfolactate <=> 3-Sulfopyruvate. (2R)-3-Sulfolactate + NAD+ <=> 3-Sulfopyruvate + NADH + H+ (R07136, EC 1.1.1.37). Catalysed by malate dehydrogenase: 141656506.
4-Phospho-L-aspartate <=> L-Aspartate 4-semialdehyde. L-Aspartate 4-semialdehyde + Orthophosphate + NADP+ <=> 4-Phospho-L-aspartate + NADPH + H+ (R02291, EC 1.2.1.11). Catalysed by aspartate-semialdehyde dehydrogenase: 141637968.
D-Fructose 6-phosphate <=> D-Fructose 1,6-bisphosphate. ATP + D-Fructose 6-phosphate <=> ADP + D-Fructose 1,6-bisphosphate (R00756, EC 2.7.1.11). Catalysed by 6-phosphofructokinase 1: 141597252, 141646268.
Oxaloacetate <=> (S)-Malate. (S)-Malate + NADP+ <=> Oxaloacetate + NADPH + H+ (R00343, EC 1.1.1.82). Catalysed by malate dehydrogenase (NADP+): 141647119.
Sulfate <=> Adenylyl sulfate. ATP + Sulfate <=> Diphosphate + Adenylyl sulfate (R00529, EC 2.7.7.4). Catalysed by 3'-phosphoadenosine 5'-phosphosulfate synthase: 141612103.
Adenylyl sulfate <=> 3'-Phosphoadenylyl sulfate. ATP + Adenylyl sulfate <=> ADP + 3'-Phosphoadenylyl sulfate (R00509, EC 2.7.1.25). Catalysed by 3'-phosphoadenosine 5'-phosphosulfate synthase: 141612103.
Acetaldehyde <=> Acetate. Acetaldehyde + NAD+ + H2O <=> Acetate + NADH + H+ (R00710, EC 1.2.1.3). Catalysed by aldehyde dehydrogenase (NAD+): 141598612, 141642845; aldehyde dehydrogenase family 7 member A1: 141613649.
Glycolate <=> Glyoxylate. Glycolate + Oxygen <=> Glyoxylate + Hydrogen peroxide (R00475, EC 1.1.3.15). Catalysed by (S)-2-hydroxy-acid oxidase: 141647075.
Glycolate <=> Glyoxylate. Glycolate + NAD+ <=> Glyoxylate + NADH + H+ (R00717, EC 1.1.1.29). Catalysed by glycerate dehydrogenase: 141599545.
3-Hydroxypropanoate <=> 3-Oxopropanoate. 3-Hydroxypropanoate + NAD+ <=> 3-Oxopropanoate + NADH + H+ (R01608, EC 1.1.1.59). Catalysed by 3-hydroxyisobutyrate/3-hydroxypropionate dehydrogenase: 141596262.
Fumarate + Acetoacetate <=> 4-Fumarylacetoacetate. Acetoacetate + Fumarate <=> 4-Fumarylacetoacetate + H2O (R01364, EC 3.7.1.2). Catalysed by fumarylacetoacetase: 141642512.
(S)-Malate <=> Glyoxylate. (S)-Malate + CoA <=> Acetyl-CoA + H2O + Glyoxylate (R00472, EC 2.3.3.9). Catalysed by malate synthase: 141602264.
Pyruvate <=> Phosphoenolpyruvate. ATP + Pyruvate <=> ADP + Phosphoenolpyruvate (R00200, EC 2.7.1.40). Catalysed by pyruvate kinase: 141619132, 141652531, 141657302.
Pyruvate <=> Acetyl-CoA. Pyruvate + CoA + NAD+ <=> Acetyl-CoA + CO2 + NADH + H+ (R00209, EC 1.2.1.104). Catalysed by dihydrolipoyl dehydrogenase: 141606882, 141642439.
(S)-3-Hydroxybutanoyl-CoA <=> Acetoacetyl-CoA. (S)-3-Hydroxybutanoyl-CoA + NADP+ <=> Acetoacetyl-CoA + NADPH + H+ (R01976, EC 1.1.1.157). Catalysed by 3-hydroxybutyryl-CoA dehydrogenase: 141656390.
L-Glutamate <=> L-Glutamine. 2 L-Glutamate + 2 Oxidized ferredoxin <=> L-Glutamine + 2-Oxoglutarate + 2 Reduced ferredoxin + 2 H+ (R00021, EC 1.4.7.1). Catalysed by glutamate synthase (ferredoxin): 141657297.
L-Glutamate <=> 2-Oxoglutarate. L-Glutamate + NAD+ + H2O <=> 2-Oxoglutarate + Ammonia + NADH + H+ (R00243, EC 1.4.1.3). Catalysed by glutamate dehydrogenase (NAD(P)+): 141642227.
2-Oxoglutarate <=> Succinyl-CoA. 2-Oxoglutarate + CoA + NAD+ <=> Succinyl-CoA + CO2 + NADH + H+ (R08549, EC 1.2.1.105). Catalysed by dihydrolipoyl dehydrogenase: 141606882, 141642439; 2-oxoglutarate dehydrogenase E2 component (dihydrolipoamide succinyltransferase): 141642546.
L-Glutamate <=> 4-Aminobutanoate. L-Glutamate <=> 4-Aminobutanoate + CO2 (R00261, EC 4.1.1.15). Catalysed by glutamate decarboxylase: 141622130.
(S)-4-Amino-5-oxopentanoate <=> 5-Aminolevulinate. 5-Aminolevulinate <=> (S)-4-Amino-5-oxopentanoate (R02272, EC 5.4.3.8). Catalysed by glutamate-1-semialdehyde 2,1-aminomutase: 141653339.
5-Aminolevulinate <=> Porphobilinogen. 2 5-Aminolevulinate <=> Porphobilinogen + 2 H2O (R00036, EC 4.2.1.24). Catalysed by porphobilinogen synthase: 141586374.
Porphobilinogen <=> Hydroxymethylbilane. 4 Porphobilinogen + H2O <=> Hydroxymethylbilane + 4 Ammonia (R00084, EC 2.5.1.61). Catalysed by hydroxymethylbilane synthase: 141593089.
Hydroxymethylbilane <=> Uroporphyrinogen III. Hydroxymethylbilane <=> Uroporphyrinogen III + H2O (R03165, EC 4.2.1.75). Catalysed by uroporphyrinogen-III synthase: 141604726.
Uroporphyrinogen III <=> Precorrin 2. 2 S-Adenosyl-L-methionine + Uroporphyrinogen III <=> 2 S-Adenosyl-L-homocysteine + Precorrin 2 (R03194, EC 2.1.1.107). Catalysed by uroporphyrin-III C-methyltransferase: 141642345.
3-Phospho-D-glycerate <=> 3-Phosphonooxypyruvate. 3-Phospho-D-glycerate + NAD+ <=> 3-Phosphonooxypyruvate + NADH + H+ (R01513, EC 1.1.1.95). Catalysed by D-3-phosphoglycerate dehydrogenase / 2-oxoglutarate reductase: 141611614.
D-Glyceraldehyde 3-phosphate <=> 3-Phospho-D-glycerate. D-Glyceraldehyde 3-phosphate + NADP+ + H2O <=> 3-Phospho-D-glycerate + NADPH + H+ (R01058, EC 1.2.1.9). Catalysed by glyceraldehyde-3-phosphate dehydrogenase (NADP+): 141600242.
L-2-Aminoadipate 6-semialdehyde <=> L-2-Aminoadipate. L-2-Aminoadipate 6-semialdehyde + NAD+ + H2O <=> L-2-Aminoadipate + NADH + H+ (R03102, EC 1.2.1.31). Catalysed by aldehyde dehydrogenase family 7 member A1: 141613649.
L-2-Aminoadipate 6-semialdehyde <=> L-2-Aminoadipate. L-2-Aminoadipate 6-semialdehyde + NADP+ + H2O <=> L-2-Aminoadipate + NADPH + H+ (R03103, EC 1.2.1.31). Catalysed by aldehyde dehydrogenase family 7 member A1: 141613649.
2-Phospho-D-glycerate <=> 3-Phospho-D-glycerate (R01518, EC 5.4.2.12). Catalysed by 2,3-bisphosphoglycerate-independent phosphoglycerate mutase: 141592231.
alpha-D-Glucose 6-phosphate <=> beta-D-Fructose 6-phosphate (R02740, EC 5.3.1.9). Catalysed by glucose-6-phosphate isomerase: 141639344.
Homogentisate <=> 4-Maleylacetoacetate. Homogentisate + Oxygen <=> 4-Maleylacetoacetate (R02519, EC 1.13.11.5). Catalysed by homogentisate 1,2-dioxygenase: 141656355.
4-Maleylacetoacetate <=> 4-Fumarylacetoacetate (R03181, EC 5.2.1.2). Catalysed by maleylacetoacetate isomerase: 141605185, 141641797.
Formate <=> CO2. Formate + NAD+ <=> H+ + CO2 + NADH (R00519, EC 1.17.1.9). Catalysed by formate dehydrogenase: 141640628.
S-(Hydroxymethyl)glutathione <=> S-Formylglutathione. S-(Hydroxymethyl)glutathione + NAD+ <=> S-Formylglutathione + NADH + H+ (R06983, EC 1.1.1.284). Catalysed by S-(hydroxymethyl)glutathione dehydrogenase / alcohol dehydrogenase: 141586514, 141592047, 141594743, 141604199.
S-Formylglutathione <=> Formate. S-Formylglutathione + H2O <=> Formate + Glutathione (R00527, EC 3.1.2.12). Catalysed by S-formylglutathione hydrolase: 141600471.
D-Gluconic acid <=> 6-Phospho-D-gluconate. ATP + D-Gluconic acid <=> ADP + 6-Phospho-D-gluconate (R01737, EC 2.7.1.12). Catalysed by gluconokinase: 141657172.
L-Aspartate 4-semialdehyde <=> (2S,4S)-4-Hydroxy-2,3,4,5-tetrahydrodipicolinate. L-Aspartate 4-semialdehyde + Pyruvate <=> (2S,4S)-4-Hydroxy-2,3,4,5-tetrahydrodipicolinate + H2O (R10147, EC 4.3.3.7). Catalysed by 4-hydroxy-tetrahydrodipicolinate synthase: 141614508.
Caffeine <=> Theobromine. S-Adenosyl-L-methionine + Theobromine <=> S-Adenosyl-L-homocysteine + Caffeine (R07920, EC 2.1.1.160). Catalysed by caffeine synthase: 141588609, 141615385, 141630437, 141641395, 141643042.
Theobromine <=> 7-Methylxanthine. S-Adenosyl-L-methionine + 7-Methylxanthine <=> S-Adenosyl-L-homocysteine + Theobromine (R07919, EC 2.1.1.160). Catalysed by caffeine synthase: 141588609, 141615385, 141630437, 141641395, 141643042.
Xanthine <=> Urate. Xanthine + NAD+ + H2O <=> Urate + NADH + H+ (R02103, EC 1.17.1.4). Catalysed by xanthine dehydrogenase/oxidase: 141617887.
Urate <=> 5-Hydroxyisourate. Urate + Oxygen + H2O <=> 5-Hydroxyisourate + Hydrogen peroxide (R02106, EC 1.7.3.3). Catalysed by urate oxidase: 141638912.
(S)-Allantoin <=> Allantoate. (S)-Allantoin + H2O <=> Allantoate (R02425, EC 3.5.2.5). Catalysed by allantoinase: 141642702.
Urea <=> HCO3- + Ammonia. Urea + 2 H2O <=> HCO3- + 2 Ammonia (R13420, EC 3.5.1.5). Catalysed by urease: 141623586.
Ammonia <=> L-Glutamine. ATP + L-Glutamate + Ammonia <=> ADP + Orthophosphate + L-Glutamine (R00253, EC 6.3.1.2). Catalysed by glutamine synthetase: 141611859.
(S)-Ureidoglycolate <=> Ammonia + CO2. (S)-Ureidoglycolate + H2O <=> Glyoxylate + 2 Ammonia + CO2 (R00469, EC 3.5.1.116). Catalysed by ureidoglycolate amidohydrolase: 141606557.
(S)-Ureidoglycine <=> (S)-Ureidoglycolate. (S)-Ureidoglycine + H2O <=> (S)-Ureidoglycolate + Ammonia (R05554, EC 3.5.3.26). Catalysed by (S)-ureidoglycine aminohydrolase: 141653685.
1,3,7-Trimethyluric acid <=> 3,6,8-Trimethylallantoin. 1,3,7-Trimethyluric acid + Oxygen + 2 H2O <=> 3,6,8-Trimethylallantoin + CO2 + Hydrogen peroxide (R07981, EC 1.7.3.3). Catalysed by urate oxidase: 141638912.
Sulfite <=> Sulfate. Sulfite + Oxygen + H2O <=> Sulfate + Hydrogen peroxide (R00533, EC 1.8.3.1). Catalysed by sulfite oxidase: 141643631.
S-Sulfanylglutathione <=> Sulfite. S-Sulfanylglutathione + Oxygen + H2O <=> Glutathione + Sulfite (R08678, EC 1.13.11.18). Catalysed by sulfur dioxygenase: 141647069.
Thiosulfate <=> Sulfite. Thiosulfate + Cyanide ion <=> Sulfite + Thiocyanate (R01931, EC 2.8.1.1). Catalysed by thiosulfate/3-mercaptopyruvate sulfurtransferase: 141638054.
D-Glucose 1-phosphate <=> UDP-glucose. UTP + D-Glucose 1-phosphate <=> Diphosphate + UDP-glucose (R00289, EC 2.7.7.64, 2.7.7.9). Catalysed by UTP--glucose-1-phosphate uridylyltransferase: 141619712; UDP-sugar pyrophosphorylase: 141605377.
O-Phospho-L-serine <=> L-Serine. O-Phospho-L-serine + H2O <=> L-Serine + Orthophosphate (R00582, EC 3.1.3.3). Catalysed by phosphoserine phosphatase: 141653255.
Ethanol <=> Acetaldehyde. Ethanol + NAD+ <=> Acetaldehyde + NADH + H+ (R00754, EC 1.1.1.1). Catalysed by alcohol dehydrogenase: 141592688; S-(hydroxymethyl)glutathione dehydrogenase / alcohol dehydrogenase: 141586514, 141592047, 141594743, 141604199; alcohol dehydrogenase class-P: 141598804, 141605406.
D-Fructose 1-phosphate <=> Glycerone phosphate. D-Fructose 1-phosphate <=> Glycerone phosphate + D-Glyceraldehyde (R02568, EC 4.1.2.13). Catalysed by fructose-bisphosphate aldolase, class I: 141586898, 141600484, 141633375, 141642853, 141647622.
beta-D-Glucose <=> beta-D-Glucose 6-phosphate. ATP + beta-D-Glucose <=> ADP + beta-D-Glucose 6-phosphate (R01600, EC 2.7.1.1). Catalysed by hexokinase: 141657809.
alpha-D-Glucose <=> alpha-D-Glucose 6-phosphate. ATP + alpha-D-Glucose <=> ADP + alpha-D-Glucose 6-phosphate (R01786, EC 2.7.1.1). Catalysed by hexokinase: 141657809.
D-Glucose 1-phosphate <=> alpha-D-Glucose 6-phosphate (R00959, EC 5.4.2.2). Catalysed by phosphoglucomutase: 141643897.
Benzoyl phosphate <=> Benzoate. Benzoyl phosphate + H2O <=> Benzoate + Orthophosphate (R01421, EC 3.6.1.7). Catalysed by acylphosphatase: 141648217.
D-Glucuronate <=> D-Glucuronate 1-phosphate. ATP + D-Glucuronate <=> ADP + D-Glucuronate 1-phosphate (R01476, EC 2.7.1.43). Catalysed by glucuronokinase: 141610636.
D-Glucuronate 1-phosphate <=> UDP-glucuronate. UTP + D-Glucuronate 1-phosphate <=> Diphosphate + UDP-glucuronate (R01381, EC 2.7.7.64). Catalysed by UDP-sugar pyrophosphorylase: 141605377.
Pyridoxine <=> Pyridoxal. Pyridoxine + NADP+ <=> Pyridoxal + NADPH + H+ (R01708, EC 1.1.1.65). Catalysed by pyridoxine 4-dehydrogenase: 141606395.
L-Homoserine <=> O-Phospho-L-homoserine. ATP + L-Homoserine <=> ADP + O-Phospho-L-homoserine (R01771, EC 2.7.1.39). Catalysed by homoserine kinase: 141599462.
O-Phospho-L-homoserine <=> L-Threonine. O-Phospho-L-homoserine + H2O <=> L-Threonine + Orthophosphate (R01466, EC 4.2.3.1). Catalysed by threonine synthase: 141592546.
Pectin <=> Pectate. Pectin + n H2O <=> n Methanol + Pectate (R02362, EC 3.1.1.11). Catalysed by pectinesterase: 141591967, 141610649, 141643382, 141658473.
Pectate <=> Digalacturonate. Pectate + H2O <=> Digalacturonate + Pectate (R02360, EC 3.2.1.15). Catalysed by polygalacturonase: 141609284, 141657224.
Digalacturonate <=> D-Galacturonate. Digalacturonate + H2O <=> 2 D-Galacturonate (R07413, EC 3.2.1.67). Catalysed by galacturan 1,4-alpha-galacturonidase: 141605304, 141628705, 141642264, 141646419.
Pectate <=> 4-(4-Deoxy-alpha-D-gluc-4-enuronosyl)-D-galacturonate. Pectate <=> 4-(4-Deoxy-alpha-D-gluc-4-enuronosyl)-D-galacturonate + Pectate (R02361, EC 4.2.2.2). Catalysed by pectate lyase: 141590857, 141592061, 141598576, 141633914, 141653204, 141653402.
LL-2,6-Diaminoheptanedioate <=> meso-2,6-Diaminoheptanedioate (R02735, EC 5.1.1.7). Catalysed by diaminopimelate epimerase: 141611775.
meso-2,6-Diaminoheptanedioate <=> L-Lysine. meso-2,6-Diaminoheptanedioate <=> L-Lysine + CO2 (R00451, EC 4.1.1.20). Catalysed by diaminopimelate decarboxylase: 141611527.
3-Hydroxy-3-(4-methylpent-3-en-1-yl)glutaryl-CoA <=> 7-Methyl-3-oxo-6-octenoyl-CoA. 3-Hydroxy-3-(4-methylpent-3-en-1-yl)glutaryl-CoA <=> 7-Methyl-3-oxo-6-octenoyl-CoA + Acetate (R08090, EC 4.1.3.4). Catalysed by hydroxymethylglutaryl-CoA lyase: 141657276.
O-Phospho-L-serine <=> 3-Phosphonooxypyruvate. O-Phospho-L-serine + 2-Oxoglutarate <=> 3-Phosphonooxypyruvate + L-Glutamate (R04173, EC 2.6.1.52). Catalysed by phosphoserine aminotransferase: 141622260.
2,3,4,5-Tetrahydrodipicolinate <=> (2S,4S)-4-Hydroxy-2,3,4,5-tetrahydrodipicolinate. 2,3,4,5-Tetrahydrodipicolinate + NAD+ + H2O <=> (2S,4S)-4-Hydroxy-2,3,4,5-tetrahydrodipicolinate + NADH + H+ (R04198, EC 1.17.1.8). Catalysed by 4-hydroxy-tetrahydrodipicolinate reductase: 141646885.
2,3,4,5-Tetrahydrodipicolinate <=> (2S,4S)-4-Hydroxy-2,3,4,5-tetrahydrodipicolinate. 2,3,4,5-Tetrahydrodipicolinate + NADP+ + H2O <=> (2S,4S)-4-Hydroxy-2,3,4,5-tetrahydrodipicolinate + NADPH + H+ (R04199, EC 1.17.1.8). Catalysed by 4-hydroxy-tetrahydrodipicolinate reductase: 141646885.
Protoanemonin <=> cis-Acetylacrylate. Protoanemonin + H2O <=> cis-Acetylacrylate (R05510, EC 3.1.1.45). Catalysed by carboxymethylenebutenolidase: 141586231.
cis-4-Carboxymethylenebut-2-en-4-olide <=> 2-Maleylacetate. cis-4-Carboxymethylenebut-2-en-4-olide + H2O <=> 2-Maleylacetate (R03893, EC 3.1.1.45). Catalysed by carboxymethylenebutenolidase: 141586231.
Chloroacetaldehyde <=> Chloroacetic acid. Chloroacetaldehyde + NAD+ + H2O <=> Chloroacetic acid + NADH + H+ (R05286, EC 1.2.1.3). Catalysed by aldehyde dehydrogenase (NAD+): 141598612, 141642845.
trans-3-Chloro-2-propene-1-ol <=> trans-3-Chloroallyl aldehyde. trans-3-Chloro-2-propene-1-ol + NAD+ <=> trans-3-Chloroallyl aldehyde + NADH + H+ (R05233, EC 1.1.1.1). Catalysed by alcohol dehydrogenase: 141592688; S-(hydroxymethyl)glutathione dehydrogenase / alcohol dehydrogenase: 141586514, 141592047, 141594743, 141604199.
trans-3-Chloroallyl aldehyde <=> trans-3-Chloroacrylic acid. trans-3-Chloroallyl aldehyde + H2O <=> trans-3-Chloroacrylic acid + 2 H+ (R05237, EC 1.2.1.3). Catalysed by aldehyde dehydrogenase (NAD+): 141598612, 141642845.
cis-3-Chloro-2-propene-1-ol <=> cis-3-Chloroallyl aldehyde. cis-3-Chloro-2-propene-1-ol + NAD+ <=> cis-3-Chloroallyl aldehyde + NADH + H+ (R05234, EC 1.1.1.1). Catalysed by alcohol dehydrogenase: 141592688; S-(hydroxymethyl)glutathione dehydrogenase / alcohol dehydrogenase: 141586514, 141592047, 141594743, 141604199.
cis-3-Chloroallyl aldehyde <=> cis-3-Chloroacrylic acid. cis-3-Chloroallyl aldehyde + H2O <=> cis-3-Chloroacrylic acid + 2 H+ (R05238, EC 1.2.1.3). Catalysed by aldehyde dehydrogenase (NAD+): 141598612, 141642845.
cis-2-Chloro-4-carboxymethylenebut-2-en-1,4-olide <=> 2-Chloromaleylacetate. cis-2-Chloro-4-carboxymethylenebut-2-en-1,4-olide + H2O <=> 2-Chloromaleylacetate (R05511, EC 3.1.1.45). Catalysed by carboxymethylenebutenolidase: 141586231.
trans-4-Carboxymethylenebut-2-en-4-olide <=> 2-Maleylacetate. trans-4-Carboxymethylenebut-2-en-4-olide + H2O <=> 2-Maleylacetate (R06838, EC 3.1.1.45). Catalysed by carboxymethylenebutenolidase: 141586231.
2,5-Dichloro-carboxymethylenebut-2-en-4-olide <=> 2,5-Dichloro-4-oxohex-2-enedioate. 2,5-Dichloro-carboxymethylenebut-2-en-4-olide + H2O <=> 2,5-Dichloro-4-oxohex-2-enedioate (R06835, EC 3.1.1.45). Catalysed by carboxymethylenebutenolidase: 141586231.
1-Hydroxymethylnaphthalene <=> 1-Naphthaldehyde. 1-Hydroxymethylnaphthalene + NAD+ <=> 1-Naphthaldehyde + NADH + H+ (R06917, EC 1.1.1.1). Catalysed by alcohol dehydrogenase: 141592688; S-(hydroxymethyl)glutathione dehydrogenase / alcohol dehydrogenase: 141586514, 141592047, 141594743, 141604199.
(2-Naphthyl)methanol <=> 2-Naphthaldehyde. (2-Naphthyl)methanol + NAD+ <=> 2-Naphthaldehyde + NADH + H+ (R06927, EC 1.1.1.1). Catalysed by alcohol dehydrogenase: 141592688; S-(hydroxymethyl)glutathione dehydrogenase / alcohol dehydrogenase: 141586514, 141592047, 141594743, 141604199.
5-Fluoromuconolactone <=> 2-Maleylacetate. 5-Fluoromuconolactone + H2O <=> 2-Maleylacetate + Hydrofluoric acid (R08120, EC 3.1.1.45). Catalysed by carboxymethylenebutenolidase: 141586231.
4-Fluoromuconolactone <=> 2-Maleylacetate. 4-Fluoromuconolactone + H2O <=> 2-Maleylacetate + Hydrofluoric acid (R08121, EC 3.1.1.45). Catalysed by carboxymethylenebutenolidase: 141586231.
2,3,5-Trichlorodienelactone <=> 2,3,5-Trichloromaleylacetate. 2,3,5-Trichlorodienelactone + H2O <=> 2,3,5-Trichloromaleylacetate (R09136, EC 3.1.1.45). Catalysed by carboxymethylenebutenolidase: 141586231.
3-Chloro-2-methyldienelactone <=> 3-Chloro-2-methylmaleylacetate. 3-Chloro-2-methyldienelactone + H2O <=> 3-Chloro-2-methylmaleylacetate (R09220, EC 3.1.1.45). Catalysed by carboxymethylenebutenolidase: 141586231.
2-Chloro-5-methyl-cis-dienelactone <=> 2-Chloro-5-methylmaleylacetate. 2-Chloro-5-methyl-cis-dienelactone + H2O <=> 2-Chloro-5-methylmaleylacetate (R09222, EC 3.1.1.45). Catalysed by carboxymethylenebutenolidase: 141586231.

Other genes on the map:
141604744: isoprenylcysteine alpha-carbonyl methylesterase ICME-like [K15889; EC 3.1.1.-]

Name of this pathway: Microbial metabolism in diverse environments - Silene latifolia (white campion)
KEGG pathway slaf01120
Class: Pathway map

Modules complete in this genome:
Pentose phosphate pathway, non-oxidative phase, fructose-6P => ribose-5P (M00007)
C4-dicarboxylic acid cycle, NAD - malic enzyme type (M00171)
C4-dicarboxylic acid cycle, NADP - malic enzyme type (M00172)
Assimilatory nitrate reduction, nitrate => ammonia (M00531)
